One subsystem of Path2Models BMID000000142152, a genome-scale metabolic model of Helicobacter pylori (strain F30): 20 reactions and 17 genes.
The model assigns no subsystems; reactions are grouped by the KEGG pathway of their KEGG reaction, so a group may be only a fragment of its pathway. Arrows are two-way because the pipeline did not curate directions.

reaction | equation | compartment | EC | gene rule | PMID
UDPglucose:lipopolysaccharide glucosyltransferase | UDP + D-glucosyllipopolysaccharide <-> 1-acyl-sn-glycero-3-phosphoserine + UDP-D-glucose(2-) | intracellular | 2.4.1.-, 2.4.1.58 | HPF30_1136 or HPF30_1284 | -
D-glycero-beta-D-manno-heptose-7-phosphate aldose-ketose-isomerase | sedoheptulose 7-phosphate(2-) <-> D-glycero-beta-D-manno-heptose 7-phosphate | intracellular | 5.3.1.28 | HPF30_0476 | -
ATP:D-glycero-beta-D-manno-heptose 7-phosphate 1-phosphotransferase | H(+) + D-glycero-beta-D-manno-heptose 1,7-bisphosphate + ADP <-> D-glycero-beta-D-manno-heptose 7-phosphate + ATP | intracellular | 2.7.1.167 | HPF30_0475 | -
D-glycero-beta-D-manno-heptose 1,7-bisphosphate 7-phosphohydrolase | D-glycero-beta-D-manno-heptose 1,7-bisphosphate + H2O <-> D-glycero-beta-D-manno-heptose 1-phosphate + phosphate | intracellular | 3.1.3.82 | HPF30_0473 | -
ATP:D-glycero-beta-D-manno-heptose 1-phosphate adenylyltransferase | H(+) + D-glycero-beta-D-manno-heptose 1-phosphate + ATP <-> diphosphate(3-) + ADP-D-glycero-D-manno-heptose(2-) | intracellular | 2.7.7.70 | HPF30_0475 | -
ADP-D-glycero-D-manno-heptose 6-epimerase | ADP-D-glycero-D-manno-heptose(2-) <-> ADP-L-glycero-beta-D-manno-heptose | intracellular | 5.1.3.20 | HPF30_0474 | -
CTP:3-deoxy-D-manno-octulosonate cytidylyltransferase | H(+) + diphosphate(3-) + CMP-3-deoxy-D-manno-octulosonate <-> CTP(3-) + 3-deoxy-D-manno-octulosonate | intracellular | 2.7.7.38 | HPF30_1065 | -
3-Deoxy-D-manno-octulosonate-8-phosphate 8-phosphohydrolase | phosphate + 3-deoxy-D-manno-octulosonate <-> 8-phosphonato-3-deoxy-D-manno-oct-2-ulosonate(3-) + H2O | intracellular | 3.1.3.45 | HPF30_1462 | -
phosphoenolpyruvate:D-arabinose-5-phosphate C-(1-carboxyvinyl)transferase (phosphate-hydrolysing, 2-carboxy-2-oxoethyl-forming) | D-arabinose 5-phosphate + H2O + phosphoenolpyruvate <-> 8-phosphonato-3-deoxy-D-manno-oct-2-ulosonate(3-) + phosphate | intracellular | 2.5.1.55, 4.1.2.16 | HPF30_0003 | -
R05146 | (KDO)2-(lauroyl)-lipid IVA + holo-[acyl-carrier protein] <-> a dodecanoyl-[acp] + (KDO)2-lipid IVA | intracellular | 2.3.1.- | HPF30_1016 | -
CMP-3-deoxy-D-manno-oct-2-ulosonate:(KDO)-lipid IVA 3-deoxy-D-manno-oct-2-ulosonate transferase | H(+) + CMP + (KDO)2-lipid IVA <-> (KDO)-lipid IVA + CMP-3-deoxy-D-manno-octulosonate | intracellular | 2.4.99.13 | HPF30_0384 | -
CMP-3-deoxy-D-manno-oct-2-ulosonate:lipid IVA 3-deoxy-D-manno-oct-2-ulosonate transferase | H(+) + (KDO)-lipid IVA + CMP <-> lipid IVA(4-) + CMP-3-deoxy-D-manno-octulosonate | intracellular | 2.4.99.12 | HPF30_0384 | -
ATP:2,3,2',3'-tetrakis(3-hydroxytetradecanoyl)-D-glucosaminyl-beta-D-1,6-glucosaminyl-alpha-phosphate 4-O'-phosphotransferase | H(+) + lipid IVA(4-) + ADP <-> lipid A disaccharide + ATP | intracellular | 2.7.1.130 | HPF30_0967 | -
UDP-2,3-bis(3-hydroxytetradecanoyl)glucosamine:2,3-bis-(3-hydroxytetradecanoyl)-alpha-D-glucosaminyl-1-phosphate 2,3-bis(3-hydroxytetradecanoyl)-glucosaminyltransferase | H(+) + lipid A disaccharide + UDP <-> UDP-2,3-bis(3-hydroxytetradecanoyl)-D-glucosamine(2-) + lipid X(2-) | intracellular | 2.4.1.182 | HPF30_0466 | -
UDP-2,3-bis[(3R)-3-hydroxymyristoyl]-alpha-D-glucosamine 2,3-bis[(3R)-3-hydroxymyristoyl]-beta-D-glucosaminyl 1-phosphate phosphohydrolase | 2 H(+) + lipid X(2-) + UMP(2-) <-> UDP-2,3-bis(3-hydroxytetradecanoyl)-D-glucosamine(2-) + H2O | intracellular | 3.6.1.54 | HPF30_0327 | -
(3R)-3-hydroxymyristoyl-[acyl-carrier protein]:UDP-3-O-[(3R)-3-hydroxymyristoyl]-alpha-D-glucosamine N-acetyltransferase | UDP-2,3-bis(3-hydroxytetradecanoyl)-D-glucosamine(2-) + holo-[acyl-carrier protein] <-> (3R)-3-Hydroxytetradecanoyl-[acyl-carrier protein] + UDP-3-O-[(3R)-3-hydroxytetradecanoyl]-D-glucosamine(1-) | intracellular | 2.3.1.191 | HPF30_1098 | -
(R)-3-Hydroxytetradecanoly-[acyl-carrier-protein]:UDP-N-acetyl-glucosamine 3-O-(3-hydroxytetradecanoyl)transferase | UDP-3-O-[(3R)-3-hydroxytetradecanoyl]-N-acetyl-alpha-D-glucosamine + holo-[acyl-carrier protein] <-> (3R)-3-Hydroxytetradecanoyl-[acyl-carrier protein] + UDP-N-acetyl-alpha-D-glucosamine(2-) | intracellular | 2.3.1.129 | HPF30_0029 | -
UDP-3-O-[(3R)-3-hydroxymyristoyl]-N-acetylglucosamine amidohydrolase | H2O + UDP-3-O-[(3R)-3-hydroxytetradecanoyl]-N-acetyl-alpha-D-glucosamine <-> UDP-3-O-[(3R)-3-hydroxytetradecanoyl]-D-glucosamine(1-) + acetate | intracellular | 3.5.1.108 | HPF30_0902 | -
D-glycero-alpha-D-manno-heptose 1,7-bisphosphate 7-phosphohydrolase | H2O + D-glycero-alpha-D-manno-heptose 1,7-bisphosphate <-> D-glycero-alpha-D-manno-heptose 1-phosphate + phosphate | intracellular | 3.1.3.83 | HPF30_0473 | -
D-glycero-alpha-D-manno-heptose 7-phosphate aldose-ketose-isomerase | sedoheptulose 7-phosphate(2-) <-> D-glycero-alpha-D-manno-heptose 7-phosphate | intracellular | 5.3.1.28 | HPF30_0476 | -

Genes: HPF30_1065, HPF30_1462, HPF30_0967, HPF30_0466, HPF30_1136, HPF30_1284, HPF30_0476, HPF30_0473, HPF30_0475, HPF30_1016, HPF30_0384, HPF30_0474, HPF30_0327, HPF30_0003, HPF30_1098, HPF30_0902, HPF30_0029

Subsystem: Lipopolysaccharide biosynthesis